GCA_013304445.1 (dienerlab/2026_strain_course): pyruvate fermentation to (R)-acetoin I
Organism: an organism or community that the file does not name
10 reactions and 3 genes.

- NAD + ACTN ⇌ H+ + NADH + DTYL in the cytosol. Acetoin:NAD+ oxidoreductase (EC 1.1.1.303), encoded by JAAITA010000027_1_21.
- NADP + ACTN ⇌ H+ + NADPH + DTYL in the cytosol. (R)-Acetoin:NAD+ oxidoreductase (EC 1.1.1.303), encoded by JAAITA010000027_1_21.
- NAD + (-)-acetoin ⇌ H+ + NADH + DTYL in the cytosol. (R)-Acetoin:NAD+ oxidoreductase (EC 1.1.1.303), encoded by JAAITA010000027_1_21.
- H+ + 2 Pyruvate → CO2 + ALCTT in the cytosol. pyruvate:pyruvate acetaldehydetransferase (decarboxylating) (EC 2.2.1.6), encoded by JAAITA010000001_1_379 or JAAITA010000001_1_49.
- ALCTT + TPP ⇌ Pyruvate + 2-Hydroxyethyl-ThPP in the cytosol. 2-Acetolactate pyruvate-lyase (carboxylating) (EC 2.2.1.6), encoded by JAAITA010000001_1_379 or JAAITA010000001_1_49.
- H+ + Pyruvate + TPP → CO2 + 2-Hydroxyethyl-ThPP in the cytosol. pyruvate:thiamin diphosphate acetaldehydetransferase (decarboxylating) (EC 2.2.1.6), encoded by JAAITA010000001_1_379 or JAAITA010000001_1_49.
- 2-Hydroxyethyl-ThPP + 2-Oxobutyrate ⇌ TPP + 2-Aceto-2-hydroxybutanoate in the cytosol. (S)-2-Aceto-2-hydroxybutanoate pyruvate-lyase (carboxylating) (EC 2.2.1.6), encoded by JAAITA010000001_1_379 or JAAITA010000001_1_49.
- TPP + (2S)-2-hydroxy-2-methyl-3-oxobutanoate ⇌ Pyruvate + 2-Hydroxyethyl-ThPP in the cytosol. (S)-2-Acetolactate pyruvate-lyase (carboxylating) (EC 2.2.1.6), encoded by JAAITA010000001_1_379 or JAAITA010000001_1_49.
- H+ + Pyruvate + 2-Oxobutyrate → CO2 + 2-Aceto-2-hydroxybutanoate in the cytosol. pyruvate:2-oxobutanoate acetaldehydetransferase (decarboxylating) (EC 2.2.1.6), encoded by JAAITA010000001_1_379 or JAAITA010000001_1_49.
- H+ + 2 Pyruvate → CO2 + (2S)-2-hydroxy-2-methyl-3-oxobutanoate in the cytosol. pyruvate:pyruvate acetaldehydetransferase (decarboxylating) (EC 2.2.1.6), encoded by JAAITA010000001_1_379 or JAAITA010000001_1_49.

Genes: JAAITA010000001_1_379, JAAITA010000001_1_49, JAAITA010000027_1_21